One subsystem of lane122s000522_shovill (franciscozorrilla/soil_auxo), a genome-scale metabolic model of an organism or community that the file does not name: 3 reactions and 3 genes.
The model file names no subsystems; reactions are grouped by the subsystem or pathway that their identifiers have in BiGG, VMH, KEGG or MetaCyc, so a group may be only a fragment of its pathway.

reaction | equation | compartment | EC | gene rule | PMID
Isobutyryl-CoA mutase | Butanoyl-CoA <=> Isobutyryl-CoA | cytosol | 5.4.99.13 | - | -
Inositol 2-dehydrogenase | Myo-Inositol + NAD+ => 2-Inosose + H+ + NADH | cytosol | 1.1.1.18 | contig00002_798 or contig00010_44 | -
3-oxoacid CoA-transferase (Succinyl-CoA: acetoacetate) | Acetoacetate + Succinyl-CoA <=> Acetoacetyl-CoA + Succinate | cytosol | 2.8.3.5 | contig00011_111 | -

Genes: contig00002_798, contig00010_44, contig00011_111

Subsystem: Central Metabolism